Automatically generated model for Zebrafish-Liver-wt - Zebrafish-Liver-wt (SimonLammmm/ad-pd-retinoid): Transport, Endoplasmic Reticular
Organism: an organism or community that the file does not name
4 reactions.
The model file names no subsystems; reactions are grouped by the subsystem or pathway that their identifiers have in BiGG, VMH, KEGG or MetaCyc, so a group may be only a fragment of its pathway.

reaction | equation | compartment | EC | gene rule | PMID
ACCOAtr: acetyl-coa transport | Acetyl-CoA [cytoplasm] <-> Acetyl-CoA [endoplasmic reticulum lumen] | several | - | - | -
ATP2ter: AMP/ATP transporter, endoplasmic reticulum | ATP [cytoplasm] + AMP [endoplasmic reticulum lumen] <-> ATP [endoplasmic reticulum lumen] + AMP [cytoplasm] | several | - | - | -
PPItr: Diphosphate transporter, endoplasmic reticulum | Diphosphate [cytoplasm] <-> Diphosphate [endoplasmic reticulum lumen] | several | - | - | -
PE_HSter: phosphatidylethanolamine scramblase | Phosphatidylethanolamine [cytoplasm] <-> Phosphatidylethanolamine [endoplasmic reticulum membrane] | several | - | - | -